One subsystem of Model Exported from COBRA Toolbox (hongzhonglu/yeast_GEM_multi_omics_analysis), a genome-scale metabolic model of Saccharomyces cerevisiae S288C: 4 reactions and 1 gene.

1. 4PP-IP5 pyrophosphorylation to 4,5-PP2-IP4
   4-diphospho-1D-myo-inositol pentakisphosphate + ATP + H+ => 4,5-bis(diphospho)-1D-myo-inositol tetrakisphosphate + ADP  (cytoplasm)
   Genes: KCS1 [YDR017C]
   Note: model.S(601,57) curated (PR #222) | model.S(610,57) curated (PR #222)

2. 5-diphosphoinositol-1,2,3,4,6-pentakisphosphate synthase
   ATP + myo-inositol hexakisphosphate => 5-diphospho-1D-myo-inositol pentakisphosphate + ADP  (cytoplasm)
   Genes: KCS1 [YDR017C]
   Note: model.S(601,66) curated (PR #222)

3. 6PP-IP5 pyrophosphorylation to 5,6-PP2-IP4
   6-diphospho-1D-myo-inositol pentakisphosphate + ATP + H+ => 5,6-bis(diphospho)-1D-myo-inositol tetrakisphosphate + ADP  (cytoplasm)
   Genes: KCS1 [YDR017C]
   Note: alternative MetaNetX ID MNXR112453 (PR #220) | alternative KEGG ID R08964 (PR #220) | model.S(601,76) curated (PR #222) | model.S(610,76) curated (PR #222)

4. diphosphoinositol-1,3,4,6-tetrakisphosphate synthase
   ATP + 2 H+ + myo-inositol 1,3,4,5,6-pentakisphosphate + 2 phosphate => 5,6-bis(diphospho)-1D-myo-inositol tetrakisphosphate + ADP + 2 H2O  (cytoplasm)
   Genes: KCS1 [YDR017C]
   Note: model.S(601,315) curated (PR #222)

Subsystem: Phosphatidylinositol signaling system